Cardiolipin Biosynthesis CL(20:3(11Z,14Z,17Z)/20:3(11Z,14Z,17Z)/20:5(5Z,8Z,11Z,14Z,17Z)/20:3(11Z,14Z,17Z)) (SMP0248725)

Organism: Homo sapiens
Category: Metabolite Pathway / Metabolic

Description:
Cardiolipin (CL) is an important component of the inner mitochondrial membrane where it constitutes about 20% of the total lipid composition. It is essential for the optimal function of numerous enzymes that are involved in mitochondrial energy metabolism (Wikipedia). Cardiolipin biosynthesis occurs mainly in the mitochondria, but there also exists an alternative synthesis route for CDP-diacylglycerol that takes place in the endoplasmic reticulum. This second route may supplement this pathway. All membrane-localized enzymes are coloured dark green in the image. First, dihydroxyacetone phosphate (or glycerone phosphate) from glycolysis is used by the cytosolic enzyme glycerol-3-phosphate dehydrogenase [NAD(+)] to synthesize sn-glycerol 3-phosphate. Second, the mitochondrial outer membrane enzyme glycerol-3-phosphate acyltransferase esterifies an acyl-group to the sn-1 position of sn-glycerol 3-phosphate to form 1-acyl-sn-glycerol 3-phosphate (lysophosphatidic acid or LPA). Third, the enzyme 1-acyl-sn-glycerol-3-phosphate acyltransferase converts LPA into phosphatidic acid (PA or 1,2-diacyl-sn-glycerol 3-phosphate) by esterifying an acyl-group to the sn-2 position of the glycerol backbone. PA is then transferred to the inner mitochondrial membrane to continue cardiolipin synthesis. Fourth, magnesium-dependent phosphatidate cytidylyltransferase catalyzes the conversion of PA into CDP-diacylglycerol. Fifth, CDP-diacylglycerol--glycerol-3-phosphate 3-phosphatidyltransferase synthesizes phosphatidylglycerophosphate (PGP). Sixth, phosphatidylglycerophosphatase and protein-tyrosine phosphatase dephosphorylates PGP to form phosphatidylglycerol (PG). Last, cardiolipin synthase catalyzes the synthesis of cardiolipin by transferring a phosphatidyl group from a second CDP-diacylglycerol to PG. It requires a divalent metal cation cofactor.

Reactions among these elements:
1. Dihydroxyacetone phosphate + NADH => Glycerol 3-phosphate + NAD; catalyst: Glycerol-3-phosphate dehydrogenase [NAD(+)], cytoplasmic (GPD1)

Proteins:
Glycerol-3-phosphate dehydrogenase [NAD(+)], cytoplasmic (GPD1, P21695); 1-Acyl-sn-glycerol-3-phosphate acyltransferase epsilon (AGPAT5, Q9NUQ2); Phosphatidate cytidylyltransferase 2 (CDS2, O95674); CDP-diacylglycerol--glycerol-3-phosphate 3-phosphatidyltransferase, mitochondrial (PGS1, Q32NB8); Phosphatidylglycerophosphatase and protein-tyrosine phosphatase 1 (PTPMT1, Q8WUK0); Cardiolipin synthase (CRLS1, Q9UJA2); Glycerol-3-phosphate acyltransferase

Genes in the diagram:
GPAM

Metabolites:
Coenzyme A; Cytidine monophosphate; Cytidine triphosphate; Dihydroxyacetone phosphate; Eicosatrienoyl-CoA; Glycerol 3-phosphate; Hydrogen Ion; NAD; NADH; PG(16:0/16:0); Phosphate; Pyrophosphate; Water

References:
PMID 16678169, PMID 21173190, PMID 22409430, PMID 18238778, PMID 16460752, PMID 24549054, PMID 7772607, PMID 14702039, PMID 17974005